PC (cumbof/muODE): acetate conversion to acetyl-CoA
Organism: an organism or community that the file does not name
3 reactions and 1 gene.

- ATP + CoA + Acetate -> H+ + AMP + PPi + Acetyl-CoA in the cytosol. Acetate:CoA ligase (AMP-forming) (EC 6.2.1.1), encoded by CP102288_1_2674.
- ATP + Acetate -> PPi + Acetyl adenylate in the cytosol. ATP:acetate adenylyltransferase (EC 6.2.1.1), encoded by CP102288_1_2674.
- CoA + Acetyl adenylate -> H+ + AMP + Acetyl-CoA in the cytosol. acetyl adenylate:CoA acetyltransferase (EC 6.2.1.1), encoded by CP102288_1_2674.